# Metabolic pathways - Bacillus sp. KICET-3 (part 1 of 2)
KEGG pathway bakc01100
Organism: Bacillus sp. KICET-3 (Prokaryotes > Bacteria > Bacilli > Bacillus)
Genes are placed on KEGG's reference pathway by orthology. The organism may not use every step.
Only part of this genome's gene assignments is listed here.
Class: Pathway map

[De novo purine biosynthesis, PRPP + glutamine => IMP (module M00048, complete in this genome)]
1. 5-Phospho-alpha-D-ribose 1-diphosphate + L-Glutamine <=> 5-Phosphoribosylamine. 5-Phosphoribosylamine + Diphosphate + L-Glutamate <=> L-Glutamine + 5-Phospho-alpha-D-ribose 1-diphosphate + H2O (R01072, EC 2.4.2.14). Catalysed by amidophosphoribosyltransferase: purF (R5H20_03895).
2. 5-Phosphoribosylamine <=> 5'-Phosphoribosylglycinamide. Reaction R04144.
3. 5'-Phosphoribosylglycinamide <=> 5'-Phosphoribosyl-N-formylglycinamide. Reaction R04325 or R06974.
4. 5'-Phosphoribosyl-N-formylglycinamide <=> 2-(Formamido)-N1-(5'-phosphoribosyl)acetamidine. ATP + 5'-Phosphoribosyl-N-formylglycinamide + L-Glutamine + H2O <=> ADP + Orthophosphate + 2-(Formamido)-N1-(5'-phosphoribosyl)acetamidine + L-Glutamate (R04463, EC 6.3.5.3). Catalysed by phosphoribosylformylglycinamidine synthase subunit PurS: purS (R5H20_03880); phosphoribosylformylglycinamidine synthase subunit PurQ / glutaminase: purQ (R5H20_03885); phosphoribosylformylglycinamidine synthase subunit PurL: purL (R5H20_03890).
5. 2-(Formamido)-N1-(5'-phosphoribosyl)acetamidine <=> Aminoimidazole ribotide. ATP + 2-(Formamido)-N1-(5'-phosphoribosyl)acetamidine <=> ADP + Orthophosphate + Aminoimidazole ribotide (R04208, EC 6.3.3.1). Catalysed by phosphoribosylformylglycinamidine cyclo-ligase: purM (R5H20_03900).
6. Aminoimidazole ribotide <=> 5-Carboxyamino-1-(5-phospho-D-ribosyl)imidazole. Reaction R07404.
7. 5-Carboxyamino-1-(5-phospho-D-ribosyl)imidazole <=> 1-(5-Phospho-D-ribosyl)-5-amino-4-imidazolecarboxylate. Reaction R07405.
8. 1-(5-Phospho-D-ribosyl)-5-amino-4-imidazolecarboxylate <=> 1-(5'-Phosphoribosyl)-5-amino-4-(N-succinocarboxamide)-imidazole. Reaction R04591.
9. 1-(5'-Phosphoribosyl)-5-amino-4-(N-succinocarboxamide)-imidazole <=> 1-(5'-Phosphoribosyl)-5-amino-4-imidazolecarboxamide. 1-(5'-Phosphoribosyl)-5-amino-4-(N-succinocarboxamide)-imidazole <=> Fumarate + 1-(5'-Phosphoribosyl)-5-amino-4-imidazolecarboxamide (R04559, EC 4.3.2.2). Catalysed by adenylosuccinate lyase: purB (R5H20_03870).
10. 1-(5'-Phosphoribosyl)-5-amino-4-imidazolecarboxamide <=> 1-(5'-Phosphoribosyl)-5-formamido-4-imidazolecarboxamide. 10-Formyltetrahydrofolate + 1-(5'-Phosphoribosyl)-5-amino-4-imidazolecarboxamide <=> Tetrahydrofolate + 1-(5'-Phosphoribosyl)-5-formamido-4-imidazolecarboxamide (R04560, EC 2.1.2.3). Catalysed by phosphoribosylaminoimidazolecarboxamide formyltransferase / IMP cyclohydrolase: purH (R5H20_03910).
11. 1-(5'-Phosphoribosyl)-5-formamido-4-imidazolecarboxamide <=> IMP. IMP + H2O <=> 1-(5'-Phosphoribosyl)-5-formamido-4-imidazolecarboxamide (R01127, EC 3.5.4.10). Catalysed by phosphoribosylaminoimidazolecarboxamide formyltransferase / IMP cyclohydrolase: purH.

[Citrate cycle, first carbon oxidation, oxaloacetate => 2-oxoglutarate (module M00010, complete in this genome)]
1. Oxaloacetate + Acetyl-CoA <=> Citrate. Citrate + CoA <=> Acetyl-CoA + H2O + Oxaloacetate (R00351, EC 2.3.3.5). Catalysed by 2-methylcitrate synthase: citZ (R5H20_17260).
2. Citrate <=> Isocitrate. Reaction R01325 then R01900 or R01324.
3. Isocitrate <=> 2-Oxoglutarate. Isocitrate + NADP+ <=> Oxalosuccinate + NADPH + H+ (R01899, EC 1.1.1.42). Catalysed by isocitrate dehydrogenase: icd (R5H20_17255). Then: Oxalosuccinate <=> 2-Oxoglutarate + CO2 (R00268, EC 1.1.1.42). Catalysed by isocitrate dehydrogenase: icd. Alternatively: Isocitrate + NADP+ <=> 2-Oxoglutarate + CO2 + NADPH + H+ (R00267, EC 1.1.1.42). Catalysed by isocitrate dehydrogenase: icd.

[Citrate cycle, second carbon oxidation, 2-oxoglutarate => oxaloacetate (module M00011, complete in this genome)]
1. 2-Oxoglutarate + Enzyme N6-(lipoyl)lysine => [Dihydrolipoyllysine-residue succinyltransferase] S-succinyldihydrolipoyllysine. 2-Oxoglutarate + Thiamin diphosphate <=> 3-Carboxy-1-hydroxypropyl-ThPP + CO2 (R00621, EC 1.2.4.2). Catalysed by 2-oxoglutarate dehydrogenase E1 component: sucA (R5H20_13040). Then: 3-Carboxy-1-hydroxypropyl-ThPP + Enzyme N6-(lipoyl)lysine <=> [Dihydrolipoyllysine-residue succinyltransferase] S-succinyldihydrolipoyllysine + Thiamin diphosphate (R03316, EC 1.2.4.2). Catalysed by 2-oxoglutarate dehydrogenase E1 component: sucA. Alternatively: 2-Oxoglutarate + Enzyme N6-(lipoyl)lysine <=> [Dihydrolipoyllysine-residue succinyltransferase] S-succinyldihydrolipoyllysine + CO2 (R01700, EC 1.2.4.2). Catalysed by 2-oxoglutarate dehydrogenase E1 component: sucA.
2. [Dihydrolipoyllysine-residue succinyltransferase] S-succinyldihydrolipoyllysine => Succinyl-CoA + Enzyme N6-(dihydrolipoyl)lysine. Succinyl-CoA + Enzyme N6-(dihydrolipoyl)lysine <=> CoA + [Dihydrolipoyllysine-residue succinyltransferase] S-succinyldihydrolipoyllysine (R02570, EC 2.3.1.61). Catalysed by 2-oxoglutarate dehydrogenase E2 component (dihydrolipoamide succinyltransferase): odhB (R5H20_13035).
3. Enzyme N6-(dihydrolipoyl)lysine <=> Enzyme N6-(lipoyl)lysine. Enzyme N6-(dihydrolipoyl)lysine + NAD+ <=> Enzyme N6-(lipoyl)lysine + NADH + H+ (R07618, EC 1.8.1.4). Catalysed by dihydrolipoyl dehydrogenase: lpdA (R5H20_08430), lpdA (R5H20_14695).
4. Succinyl-CoA <=> Succinate. ATP + Succinate + CoA <=> ADP + Orthophosphate + Succinyl-CoA (R00405, EC 6.2.1.5). Catalysed by succinyl-CoA synthetase alpha subunit: sucD (R5H20_09180); succinyl-CoA synthetase beta subunit: sucC (R5H20_09175).
5. Succinate <=> Fumarate. Quinone + Succinate <=> Hydroquinone + Fumarate (R02164, EC 1.3.5.1). Catalysed by succinate dehydrogenase iron-sulfur subunit: sdhB (R5H20_16915).
6. Fumarate <=> (S)-Malate. (S)-Malate <=> Fumarate + H2O (R01082, EC 4.2.1.2). Catalysed by fumarate hydratase, class II: fumC (R5H20_19385).
7. (S)-Malate <=> Oxaloacetate. Reaction R00342 or R00361.

[Assimilatory nitrate reduction, nitrate => ammonia (module M00531, complete in this genome)]
1. Nitrate <=> Nitrite. Nitrite + Acceptor + H2O <=> Nitrate + Reduced acceptor (R00798, EC 1.7.99.-). Catalysed by nitrate reductase gamma subunit: narI (R5H20_11850).
2. Nitrite <=> Ammonia. Ammonia + 3 NAD+ + 2 H2O <=> Nitrite + 3 NADH + 3 H+ (R00787, EC 1.7.1.4). Catalysed by nitrite reductase [NAD(P)H] large subunit: nirB (R5H20_02735). Alternatively: Ammonia + 3 NADP+ + 2 H2O <=> Nitrite + 3 NADPH + 3 H+ (R00789, EC 1.7.1.4). Catalysed by nitrite reductase [NAD(P)H] large subunit: nirB.

[UDP-GlcNAc biosynthesis, prokaryotes, Fru-6P => UDP-GlcNAc (module M00909, complete in this genome)]
1. D-Fructose 6-phosphate <=> D-Glucosamine 6-phosphate. L-Glutamine + D-Fructose 6-phosphate <=> L-Glutamate + D-Glucosamine 6-phosphate (R00768, EC 2.6.1.16). Catalysed by glutamine---fructose-6-phosphate transaminase (isomerizing): glmS (R5H20_01195).
2. D-Glucosamine 6-phosphate <=> alpha-D-Glucosamine 1-phosphate. Reaction R02060.
3. alpha-D-Glucosamine 1-phosphate <=> N-Acetyl-alpha-D-glucosamine 1-phosphate. Acetyl-CoA + alpha-D-Glucosamine 1-phosphate <=> CoA + N-Acetyl-alpha-D-glucosamine 1-phosphate (R05332, EC 2.3.1.157). Catalysed by bifunctional UDP-N-acetylglucosamine pyrophosphorylase / glucosamine-1-phosphate N-acetyltransferase: glmU (R5H20_00340).
4. N-Acetyl-alpha-D-glucosamine 1-phosphate <=> UDP-N-acetyl-alpha-D-glucosamine. UTP + N-Acetyl-alpha-D-glucosamine 1-phosphate <=> Diphosphate + UDP-N-acetyl-alpha-D-glucosamine (R00416, EC 2.7.7.23). Catalysed by bifunctional UDP-N-acetylglucosamine pyrophosphorylase / glucosamine-1-phosphate N-acetyltransferase: glmU.

[Cysteine biosynthesis, serine => cysteine (module M00021, complete in this genome)]
1. L-Serine <=> O-Acetyl-L-serine. L-Serine + Acetyl-CoA <=> O-Acetyl-L-serine + CoA (R00586, EC 2.3.1.30). Catalysed by serine O-acetyltransferase: cysE (R5H20_00640).
2. O-Acetyl-L-serine + Hydrogen sulfide <=> L-Cysteine. O-Acetyl-L-serine + Hydrogen sulfide <=> L-Cysteine + Acetate (R00897, EC 2.5.1.47). Catalysed by cysteine synthase: cysK (R5H20_00465), cysK (R5H20_17625).

[Formaldehyde assimilation, ribulose monophosphate pathway (module M00345, complete in this genome)]
1. D-Ribulose 5-phosphate + Formaldehyde <=> D-arabino-Hex-3-ulose 6-phosphate (R05338, EC 4.1.2.43). Catalysed by 3-hexulose-6-phosphate synthase: hxlA (R5H20_15810).
2. D-arabino-Hex-3-ulose 6-phosphate <=> D-Fructose 6-phosphate. Reaction R05339.
3. D-Fructose 6-phosphate <=> D-Fructose 1,6-bisphosphate. ATP + D-Fructose 6-phosphate <=> ADP + D-Fructose 1,6-bisphosphate (R00756, EC 2.7.1.11). Catalysed by 6-phosphofructokinase 1: pfkA (R5H20_17285).
4. D-Fructose 1,6-bisphosphate <=> D-Glyceraldehyde 3-phosphate. Reaction R01068.

[Pentose phosphate pathway, oxidative phase, glucose-6P => ribulose-5P (module M00006, partly present)]
1. beta-D-Glucose 6-phosphate <=> D-Glucono-1,5-lactone 6-phosphate. beta-D-Glucose 6-phosphate + NADP+ <=> D-Glucono-1,5-lactone 6-phosphate + NADPH + H+ (R02736, EC 1.1.1.363, 1.1.1.49). Catalysed by glucose-6-phosphate 1-dehydrogenase: zwf (R5H20_14555). Alternatively: beta-D-Glucose 6-phosphate + NAD+ <=> D-Glucono-1,5-lactone 6-phosphate + NADH + H+ (R10907, EC 1.1.1.363). Catalysed by glucose-6-phosphate 1-dehydrogenase: zwf.
2. D-Glucono-1,5-lactone 6-phosphate <=> 6-Phospho-D-gluconate. Reaction R02035.
3. 6-Phospho-D-gluconate <=> D-Ribulose 5-phosphate. 6-Phospho-D-gluconate + NADP+ <=> D-Ribulose 5-phosphate + CO2 + NADPH + H+ (R01528, EC 1.1.1.44). Catalysed by 6-phosphogluconate dehydrogenase: gndA (R5H20_14610). Alternatively: 6-Phospho-D-gluconate + NAD+ <=> D-Ribulose 5-phosphate + CO2 + NADH + H+ (R10221, EC 1.1.1.343). Catalysed by 6-phosphogluconate dehydrogenase: gndA.

[Glycine cleavage system (module M00621, partly present)]
1. Glycine + Lipoylprotein <=> [Protein]-S8-aminomethyldihydrolipoyllysine + CO2. Reaction R03425.
2. [Protein]-S8-aminomethyldihydrolipoyllysine + Tetrahydrofolate <=> Dihydrolipoylprotein + 5,10-Methylenetetrahydrofolate + Ammonia (R04125, EC 2.1.2.10). Catalysed by glycine cleavage system T protein (aminomethyltransferase): gcvT (R5H20_14940).
3. Dihydrolipoylprotein <=> Lipoylprotein. Dihydrolipoylprotein + NAD+ <=> Lipoylprotein + NADH + H+ (R03815, EC 1.8.1.4). Catalysed by dihydrolipoyl dehydrogenase: lpdA.
4. From the substrate of step 2: Glycine + Tetrahydrofolate <=> Ammonia + 5,10-Methylenetetrahydrofolate. Glycine + Tetrahydrofolate + NAD+ <=> 5,10-Methylenetetrahydrofolate + Ammonia + CO2 + NADH + H+ (R01221, EC 1.4.1.27). Catalysed by dihydrolipoyl dehydrogenase: lpdA; glycine cleavage system T protein (aminomethyltransferase): gcvT.

[Polyamine biosynthesis, arginine => agmatine => putrescine => spermidine (module M00133, partly present)]
1. L-Arginine <=> Agmatine. Reaction R00566.
2. Agmatine <=> Putrescine. Agmatine + H2O <=> Putrescine + Urea (R01157, EC 3.5.3.11). Catalysed by agmatinase: speB (R5H20_21545).
3. New starting compound: S-Adenosyl-L-methionine <=> S-Adenosylmethioninamine. S-Adenosyl-L-methionine + H+ <=> S-Adenosylmethioninamine + CO2 (R00178, EC 4.1.1.50). Catalysed by S-adenosylmethionine decarboxylase: speD (R5H20_17210).
4. S-Adenosylmethioninamine + Putrescine <=> Spermidine. Reaction R01920.

[Further reactions]
Acetyl-[acyl-carrier protein] + Malonyl-[acyl-carrier protein] <=> Acetoacetyl-[acp]. Acetyl-[acyl-carrier protein] + Malonyl-[acyl-carrier protein] <=> Acetoacetyl-[acp] + CO2 + Acyl-carrier protein (R04355, EC 2.3.1.179). Catalysed by 3-oxoacyl-[acyl-carrier-protein] synthase II: fabF (R5H20_06695).
But-2-enoyl-[acyl-carrier protein] <=> Butyryl-[acp]. Butyryl-[acp] + NAD+ <=> But-2-enoyl-[acyl-carrier protein] + NADH + H+ (R04429, EC 1.3.1.9). Catalysed by enoyl-[acyl-carrier protein] reductase I: fabI (R5H20_06890).
But-2-enoyl-[acyl-carrier protein] <=> Butyryl-[acp]. Butyryl-[acp] + NADP+ <=> But-2-enoyl-[acyl-carrier protein] + NADPH + H+ (R04430, EC 1.3.1.10). Catalysed by enoyl-[acyl-carrier protein] reductase I: fabI.
Butyryl-[acp] + Malonyl-[acyl-carrier protein] <=> 3-Oxohexanoyl-[acp]. Butyryl-[acp] + Malonyl-[acyl-carrier protein] <=> 3-Oxohexanoyl-[acp] + CO2 + Acyl-carrier protein (R04952, EC 2.3.1.179). Catalysed by 3-oxoacyl-[acyl-carrier-protein] synthase II: fabF.
trans-Hex-2-enoyl-[acp] <=> Hexanoyl-[acp]. Hexanoyl-[acp] + NAD+ <=> trans-Hex-2-enoyl-[acp] + NADH + H+ (R04955, EC 1.3.1.9). Catalysed by enoyl-[acyl-carrier protein] reductase I: fabI.
trans-Hex-2-enoyl-[acp] <=> Hexanoyl-[acp]. Hexanoyl-[acp] + NADP+ <=> trans-Hex-2-enoyl-[acp] + NADPH + H+ (R04956, EC 1.3.1.10). Catalysed by enoyl-[acyl-carrier protein] reductase I: fabI.
Hexanoyl-[acp] + Malonyl-[acyl-carrier protein] <=> 3-Oxooctanoyl-[acp]. Hexanoyl-[acp] + Malonyl-[acyl-carrier protein] <=> 3-Oxooctanoyl-[acp] + CO2 + Acyl-carrier protein (R04957, EC 2.3.1.179). Catalysed by 3-oxoacyl-[acyl-carrier-protein] synthase II: fabF.
trans-Oct-2-enoyl-[acp] <=> Octanoyl-[acp]. Octanoyl-[acp] + NAD+ <=> trans-Oct-2-enoyl-[acp] + NADH + H+ (R04958, EC 1.3.1.9). Catalysed by enoyl-[acyl-carrier protein] reductase I: fabI.
trans-Oct-2-enoyl-[acp] <=> Octanoyl-[acp]. Octanoyl-[acp] + NADP+ <=> trans-Oct-2-enoyl-[acp] + NADPH + H+ (R04959, EC 1.3.1.10). Catalysed by enoyl-[acyl-carrier protein] reductase I: fabI.
Octanoyl-[acp] + Malonyl-[acyl-carrier protein] <=> 3-Oxodecanoyl-[acp]. Octanoyl-[acp] + Malonyl-[acyl-carrier protein] <=> 3-Oxodecanoyl-[acp] + CO2 + Acyl-carrier protein (R04960, EC 2.3.1.179). Catalysed by 3-oxoacyl-[acyl-carrier-protein] synthase II: fabF.
trans-Dec-2-enoyl-[acp] <=> Decanoyl-[acp]. Decanoyl-[acp] + NAD+ <=> trans-Dec-2-enoyl-[acp] + NADH + H+ (R04961, EC 1.3.1.9). Catalysed by enoyl-[acyl-carrier protein] reductase I: fabI.
trans-Dec-2-enoyl-[acp] <=> Decanoyl-[acp]. Decanoyl-[acp] + NADP+ <=> trans-Dec-2-enoyl-[acp] + NADPH + H+ (R04962, EC 1.3.1.10). Catalysed by enoyl-[acyl-carrier protein] reductase I: fabI.
Decanoyl-[acp] + Malonyl-[acyl-carrier protein] <=> 3-Oxododecanoyl-[acp]. Decanoyl-[acp] + Malonyl-[acyl-carrier protein] <=> 3-Oxododecanoyl-[acp] + CO2 + Acyl-carrier protein (R04963, EC 2.3.1.179). Catalysed by 3-oxoacyl-[acyl-carrier-protein] synthase II: fabF.
trans-Dodec-2-enoyl-[acp] <=> Dodecanoyl-[acyl-carrier protein]. Dodecanoyl-[acyl-carrier protein] + NAD+ <=> trans-Dodec-2-enoyl-[acp] + NADH + H+ (R04724, EC 1.3.1.9). Catalysed by enoyl-[acyl-carrier protein] reductase I: fabI.
trans-Dodec-2-enoyl-[acp] <=> Dodecanoyl-[acyl-carrier protein]. Dodecanoyl-[acyl-carrier protein] + NADP+ <=> trans-Dodec-2-enoyl-[acp] + NADPH + H+ (R04725, EC 1.3.1.10). Catalysed by enoyl-[acyl-carrier protein] reductase I: fabI.
Dodecanoyl-[acyl-carrier protein] + Malonyl-[acyl-carrier protein] <=> 3-Oxotetradecanoyl-[acp]. Dodecanoyl-[acyl-carrier protein] + Malonyl-[acyl-carrier protein] <=> 3-Oxotetradecanoyl-[acp] + CO2 + Acyl-carrier protein (R04726, EC 2.3.1.179). Catalysed by 3-oxoacyl-[acyl-carrier-protein] synthase II: fabF.
trans-Tetradec-2-enoyl-[acp] <=> Tetradecanoyl-[acp]. Tetradecanoyl-[acp] + NAD+ <=> trans-Tetradec-2-enoyl-[acp] + NADH + H+ (R04966, EC 1.3.1.9). Catalysed by enoyl-[acyl-carrier protein] reductase I: fabI.
trans-Tetradec-2-enoyl-[acp] <=> Tetradecanoyl-[acp]. Tetradecanoyl-[acp] + NADP+ <=> trans-Tetradec-2-enoyl-[acp] + NADPH + H+ (R04967, EC 1.3.1.10). Catalysed by enoyl-[acyl-carrier protein] reductase I: fabI.
Tetradecanoyl-[acp] + Malonyl-[acyl-carrier protein] <=> 3-Oxohexadecanoyl-[acp]. Tetradecanoyl-[acp] + Malonyl-[acyl-carrier protein] <=> 3-Oxohexadecanoyl-[acp] + CO2 + Acyl-carrier protein (R04968, EC 2.3.1.179). Catalysed by 3-oxoacyl-[acyl-carrier-protein] synthase II: fabF.
trans-Hexadec-2-enoyl-[acp] <=> Hexadecanoyl-[acp]. Hexadecanoyl-[acp] + NAD+ <=> trans-Hexadec-2-enoyl-[acp] + NADH + H+ (R04969, EC 1.3.1.9). Catalysed by enoyl-[acyl-carrier protein] reductase I: fabI.
trans-Hexadec-2-enoyl-[acp] <=> Hexadecanoyl-[acp]. Hexadecanoyl-[acp] + NADP+ <=> trans-Hexadec-2-enoyl-[acp] + NADPH + H+ (R04970, EC 1.3.1.10). Catalysed by enoyl-[acyl-carrier protein] reductase I: fabI.
Acetyl-CoA <=> Malonyl-CoA. ATP + Acetyl-CoA + HCO3- <=> ADP + Orthophosphate + Malonyl-CoA (R00742, EC 6.4.1.2). Catalysed by acetyl-CoA carboxylase, biotin carboxylase subunit: accC (R5H20_14825); acetyl-CoA carboxylase carboxyl transferase subunit beta: accD (R5H20_17295).
Pyruvate <=> Oxaloacetate. ATP + Pyruvate + HCO3- <=> ADP + Orthophosphate + Oxaloacetate (R00344, EC 6.4.1.1). Catalysed by pyruvate carboxylase: pyc (R5H20_08535).
2-Oxoglutarate <=> L-Glutamate. L-Glutamate + NADP+ + H2O <=> 2-Oxoglutarate + Ammonia + NADPH + H+ (R00248, EC 1.4.1.13). Catalysed by glutamate synthase (NADPH) large chain: gltB (R5H20_12415).
3-Phospho-D-glyceroyl phosphate <=> D-Glyceraldehyde 3-phosphate. D-Glyceraldehyde 3-phosphate + Orthophosphate + NAD+ <=> 3-Phospho-D-glyceroyl phosphate + NADH + H+ (R01061, EC 1.2.1.12). Catalysed by glyceraldehyde 3-phosphate dehydrogenase (phosphorylating): gap (R5H20_19950).
D-Glyceraldehyde 3-phosphate <=> Glycerone phosphate (R01015, EC 5.3.1.1). Catalysed by triosephosphate isomerase (TIM): tpiA (R5H20_19940).
D-Fructose 1,6-bisphosphate <=> D-Fructose 6-phosphate. D-Fructose 1,6-bisphosphate + H2O <=> D-Fructose 6-phosphate + Orthophosphate (R00762, EC 3.1.3.11). Catalysed by fructose-1,6-bisphosphatase II: glpX (R5H20_21455).
7,8-Dihydroneopterin 3'-triphosphate <=> 7,8-Dihydroneopterin. 7,8-Dihydroneopterin 3'-triphosphate + 3 H2O <=> 7,8-Dihydroneopterin + 3 Orthophosphate (R04620, EC 3.1.3.1). Catalysed by alkaline phosphatase D: R5H20_01725.
7,8-Dihydroneopterin <=> 6-(Hydroxymethyl)-7,8-dihydropterin. 7,8-Dihydroneopterin <=> Glycolaldehyde + 6-(Hydroxymethyl)-7,8-dihydropterin (R03504, EC 4.1.2.25). Catalysed by 7,8-dihydroneopterin aldolase/epimerase/oxygenase: folB (R5H20_00490).
L-Methionine <=> S-Adenosyl-L-methionine. Orthophosphate + Diphosphate + S-Adenosyl-L-methionine <=> ATP + L-Methionine + H2O (R00177, EC 2.5.1.6). Catalysed by S-adenosylmethionine synthetase: metK (R5H20_17910).
5'-Methylthioadenosine <=> 5-Methylthio-D-ribose. 5'-Methylthioadenosine + H2O <=> Adenine + 5-Methylthio-D-ribose (R01401, EC 3.2.2.9). Catalysed by adenosylhomocysteine nucleosidase: mtnN (R5H20_16255).
S-Methyl-5-thio-D-ribose 1-phosphate <=> S-Methyl-5-thio-D-ribulose 1-phosphate (R04420, EC 5.3.1.23). Catalysed by methylthioribose-1-phosphate isomerase: mtnA (R5H20_07770).
Uroporphyrinogen III <=> Precorrin 2. 2 S-Adenosyl-L-methionine + Uroporphyrinogen III <=> 2 S-Adenosyl-L-homocysteine + Precorrin 2 (R03194, EC 2.1.1.107). Catalysed by uroporphyrin-III C-methyltransferase: cobA (R5H20_08940).
Pyruvate <=> (S)-2-Acetolactate. (S)-2-Acetolactate + CO2 <=> 2 Pyruvate (R00226, EC 2.2.1.6). Catalysed by acetolactate synthase I/III small subunit: ilvN (R5H20_16800).
2-Oxobutanoate <=> (S)-2-Aceto-2-hydroxybutanoate. Pyruvate + 2-Oxobutanoate <=> (S)-2-Aceto-2-hydroxybutanoate + CO2 (R08648, EC 2.2.1.6). Catalysed by acetolactate synthase I/III small subunit: ilvN.
Phosphoenolpyruvate <=> Pyruvate. ATP + Pyruvate <=> ADP + Phosphoenolpyruvate (R00200, EC 2.7.1.40). Catalysed by pyruvate kinase: pyk (R5H20_17280).
3-(Imidazol-4-yl)-2-oxopropyl phosphate <=> L-Histidinol phosphate. L-Histidinol phosphate + 2-Oxoglutarate <=> 3-(Imidazol-4-yl)-2-oxopropyl phosphate + L-Glutamate (R03243, EC 2.6.1.9). Catalysed by histidinol-phosphate aminotransferase: hisC (R5H20_13745).
L-Glutamate <=> L-Glutamyl-tRNA(Glu). tRNA(Glu) + L-Glutamate + ATP <=> L-Glutamyl-tRNA(Glu) + Diphosphate + AMP (R05578, EC 6.1.1.24). Catalysed by nondiscriminating glutamyl-tRNA synthetase: gltX (R5H20_00635).
L-Glutamyl-tRNA(Glu) <=> (S)-4-Amino-5-oxopentanoate. L-Glutamyl-tRNA(Glu) + NADPH + H+ <=> (S)-4-Amino-5-oxopentanoate + tRNA(Glu) + NADP+ (R04109, EC 1.2.1.70). Catalysed by glutamyl-tRNA reductase: hemA (R5H20_16735).
Glycolate + Oxygen <=> Glyoxylate + Hydrogen peroxide (R00475, EC 1.1.3.15). Catalysed by glycolate dehydrogenase FAD-linked subunit: glcD (R5H20_01960).
Malonyl-[acp] methyl ester <=> 3-Ketoglutaryl-[acp] methyl ester. Malonyl-[acp] methyl ester + Malonyl-[acyl-carrier protein] <=> 3-Ketoglutaryl-[acp] methyl ester + CO2 + Acyl-carrier protein (R10115, EC 2.3.1.179). Catalysed by 3-oxoacyl-[acyl-carrier-protein] synthase II: fabF.
Enoylglutaryl-[acp] methyl ester <=> Glutaryl-[acp] methyl ester. Enoylglutaryl-[acp] methyl ester + NADPH + H+ <=> Glutaryl-[acp] methyl ester + NADP+ (R10118, EC 1.3.1.10). Catalysed by enoyl-[acyl-carrier protein] reductase I: fabI.
Glutaryl-[acp] methyl ester <=> 3-Ketopimeloyl-[acp] methyl ester. Glutaryl-[acp] methyl ester + Malonyl-[acyl-carrier protein] <=> 3-Ketopimeloyl-[acp] methyl ester + CO2 + Acyl-carrier protein (R10119, EC 2.3.1.179). Catalysed by 3-oxoacyl-[acyl-carrier-protein] synthase II: fabF.
Enoylpimeloyl-[acp] methyl ester <=> Pimeloyl-[acyl-carrier protein] methyl ester. Enoylpimeloyl-[acp] methyl ester + NADPH + H+ <=> Pimeloyl-[acyl-carrier protein] methyl ester + NADP+ (R10122, EC 1.3.1.10). Catalysed by enoyl-[acyl-carrier protein] reductase I: fabI.
Guanosine <=> alpha-D-Ribose 1-phosphate. Guanosine + Orthophosphate <=> Guanine + alpha-D-Ribose 1-phosphate (R02147, EC 2.4.2.1). Catalysed by purine-nucleoside phosphorylase: deoD (R5H20_13160).
6,7-Dimethyl-8-(D-ribityl)lumazine <=> Riboflavin. 2 6,7-Dimethyl-8-(D-ribityl)lumazine <=> Riboflavin + 5-Amino-6-(1-D-ribitylamino)uracil (R00066, EC 2.5.1.9). Catalysed by riboflavin synthase: ribE (R5H20_14105).
4-Phospho-L-aspartate <=> L-Aspartate 4-semialdehyde. L-Aspartate 4-semialdehyde + Orthophosphate + NADP+ <=> 4-Phospho-L-aspartate + NADPH + H+ (R02291, EC 1.2.1.11). Catalysed by aspartate-semialdehyde dehydrogenase: asd (R5H20_09530).
(2S,4S)-4-Hydroxy-2,3,4,5-tetrahydrodipicolinate <=> 2,3,4,5-Tetrahydrodipicolinate. 2,3,4,5-Tetrahydrodipicolinate + NAD+ + H2O <=> (2S,4S)-4-Hydroxy-2,3,4,5-tetrahydrodipicolinate + NADH + H+ (R04198, EC 1.17.1.8). Catalysed by 4-hydroxy-tetrahydrodipicolinate reductase: dapB (R5H20_13680).
(2S,4S)-4-Hydroxy-2,3,4,5-tetrahydrodipicolinate <=> 2,3,4,5-Tetrahydrodipicolinate. 2,3,4,5-Tetrahydrodipicolinate + NADP+ + H2O <=> (2S,4S)-4-Hydroxy-2,3,4,5-tetrahydrodipicolinate + NADPH + H+ (R04199, EC 1.17.1.8). Catalysed by 4-hydroxy-tetrahydrodipicolinate reductase: dapB.
2,3,4,5-Tetrahydrodipicolinate <=> N-Acetyl-L-2-amino-6-oxopimelate. 2,3,4,5-Tetrahydrodipicolinate + Acetyl-CoA + H2O <=> N-Acetyl-L-2-amino-6-oxopimelate + CoA (R04364, EC 2.3.1.89). Catalysed by tetrahydrodipicolinate N-acetyltransferase: dapD (R5H20_08200).
LL-2,6-Diaminoheptanedioate <=> meso-2,6-Diaminoheptanedioate (R02735, EC 5.1.1.7). Catalysed by diaminopimelate epimerase: dapF (R5H20_18885).
L-Cystathionine <=> L-Homocysteine. L-Cystathionine + H2O <=> L-Homocysteine + Ammonia + Pyruvate (R01286, EC 4.4.1.13). Catalysed by cysteine-S-conjugate beta-lyase: metC (R5H20_06995).
Deamino-NAD+ <=> NAD+. ATP + Deamino-NAD+ + Ammonia <=> AMP + Diphosphate + NAD+ (R00189, EC 6.3.1.5). Catalysed by NAD+ synthase: nadE (R5H20_02130).
Oxaloacetate + Propanoyl-CoA <=> 2-Methylcitrate. 2-Methylcitrate + CoA <=> Propanoyl-CoA + Oxaloacetate + H2O (R00931, EC 2.3.3.5). Catalysed by 2-methylcitrate synthase: citZ.
(2S,3R)-3-Hydroxybutane-1,2,3-tricarboxylate <=> Succinate. (2S,3R)-3-Hydroxybutane-1,2,3-tricarboxylate <=> Pyruvate + Succinate (R00409, EC 4.1.3.30). Catalysed by isocitrate/methylisocitrate lyase: aceA (R5H20_22685).
2-C-Methyl-D-erythritol 2,4-cyclodiphosphate <=> 1-Hydroxy-2-methyl-2-butenyl 4-diphosphate. 2-C-Methyl-D-erythritol 2,4-cyclodiphosphate + 2 Reduced ferredoxin <=> 1-Hydroxy-2-methyl-2-butenyl 4-diphosphate + H2O + 2 Oxidized ferredoxin (R08689, EC 1.17.7.1). Catalysed by (E)-4-hydroxy-3-methylbut-2-enyl-diphosphate synthase: ispG (R5H20_15180).
2-C-Methyl-D-erythritol 2,4-cyclodiphosphate <=> 1-Hydroxy-2-methyl-2-butenyl 4-diphosphate. 1-Hydroxy-2-methyl-2-butenyl 4-diphosphate + H2O + Oxidized flavodoxin <=> 2-C-Methyl-D-erythritol 2,4-cyclodiphosphate + Reduced flavodoxin (R10859, EC 1.17.7.3). Catalysed by (E)-4-hydroxy-3-methylbut-2-enyl-diphosphate synthase: ispG.
N-(L-Arginino)succinate <=> L-Arginine + Fumarate. N-(L-Arginino)succinate <=> Fumarate + L-Arginine (R01086, EC 4.3.2.1). Catalysed by argininosuccinate lyase: argH (R5H20_17360).
Anthraniloyl-CoA <=> 2-Methylquinolin-4-ol. Anthraniloyl-CoA + 2 Malonyl-CoA <=> 2-Methylquinolin-4-ol + 3 CO2 + 3 CoA (R12049, EC 2.3.1.-). Catalysed by acyl carrier protein: acpP (R5H20_09095).
Pantetheine 4'-phosphate <=> Dephospho-CoA. ATP + Pantetheine 4'-phosphate <=> Diphosphate + Dephospho-CoA (R03035, EC 2.7.7.3). Catalysed by pantetheine-phosphate adenylyltransferase: coaD (R5H20_08635).
